A KEGG organism pathway
Organism: Methanosarcina siciliae HI350 (Prokaryotes > Archaea > Methanobacteriota > Methanosarcina)
Derived from the reference map by orthology, which does not show that the pathway is active here.

Reaction sequence 1
(1) Pyruvate => (S)-2-Acetolactate. (S)-2-Acetolactate + CO2 <=> 2 Pyruvate (R00226, EC 2.2.1.6). Catalysed by acetolactate synthase I/II/III large subunit: MSSIH_1784, MSSIH_2676, MSSIH_3124, MSSIH_2405; acetolactate synthase I/III small subunit: MSSIH_3123.
(2) (S)-2-Acetolactate <=> 3-Hydroxy-3-methyl-2-oxobutanoic acid (R05071, EC 1.1.1.86). Catalysed by ketol-acid reductoisomerase: MSSIH_3122.
(3) 3-Hydroxy-3-methyl-2-oxobutanoic acid <=> (R)-2,3-Dihydroxy-3-methylbutanoate. (R)-2,3-Dihydroxy-3-methylbutanoate + NADP+ <=> 3-Hydroxy-3-methyl-2-oxobutanoic acid + NADPH + H+ (R04440, EC 1.1.1.86). Catalysed by ketol-acid reductoisomerase: MSSIH_3122.
Alternative to steps 2-3: (S)-2-Acetolactate => (R)-2,3-Dihydroxy-3-methylbutanoate. (R)-2,3-Dihydroxy-3-methylbutanoate + NADP+ <=> (S)-2-Acetolactate + NADPH + H+ (R04439, EC 1.1.1.86). Catalysed by ketol-acid reductoisomerase: MSSIH_3122.
(4) (R)-2,3-Dihydroxy-3-methylbutanoate => 3-Methyl-2-oxobutanoic acid. (R)-2,3-Dihydroxy-3-methylbutanoate <=> 3-Methyl-2-oxobutanoic acid + H2O (R04441, EC 4.2.1.9). Catalysed by dihydroxy-acid dehydratase: MSSIH_2231, MSSIH_2173.
(5) 3-Methyl-2-oxobutanoic acid => L-Valine. L-Valine + 2-Oxoglutarate <=> 3-Methyl-2-oxobutanoic acid + L-Glutamate (R01214, EC 2.6.1.42). Catalysed by branched-chain amino acid aminotransferase: MSSIH_3570.
(6) New starting compound: 2-Oxobutanoate => (S)-2-Aceto-2-hydroxybutanoate. Pyruvate + 2-Oxobutanoate <=> (S)-2-Aceto-2-hydroxybutanoate + CO2 (R08648, EC 2.2.1.6). Catalysed by acetolactate synthase I/II/III large subunit: MSSIH_1784, MSSIH_2676, MSSIH_3124, MSSIH_2405; acetolactate synthase I/III small subunit: MSSIH_3123.
(7) (S)-2-Aceto-2-hydroxybutanoate <=> (R)-3-Hydroxy-3-methyl-2-oxopentanoate (R05069, EC 1.1.1.86). Catalysed by ketol-acid reductoisomerase: MSSIH_3122.
(8) (R)-3-Hydroxy-3-methyl-2-oxopentanoate <=> (R)-2,3-Dihydroxy-3-methylpentanoate. (R)-2,3-Dihydroxy-3-methylpentanoate + NADP+ <=> (R)-3-Hydroxy-3-methyl-2-oxopentanoate + NADPH + H+ (R05068, EC 1.1.1.86). Catalysed by ketol-acid reductoisomerase: MSSIH_3122.
(9) (R)-2,3-Dihydroxy-3-methylpentanoate => (S)-3-Methyl-2-oxopentanoic acid. (R)-2,3-Dihydroxy-3-methylpentanoate <=> (S)-3-Methyl-2-oxopentanoic acid + H2O (R05070, EC 4.2.1.9). Catalysed by dihydroxy-acid dehydratase: MSSIH_2231, MSSIH_2173.
(10) (S)-3-Methyl-2-oxopentanoic acid => L-Isoleucine. L-Isoleucine + 2-Oxoglutarate <=> (S)-3-Methyl-2-oxopentanoic acid + L-Glutamate (R02199, EC 2.6.1.42). Catalysed by branched-chain amino acid aminotransferase: MSSIH_3570.

Reaction sequence 2 (genes listed for only part of it)
(1) Pyruvate => (R)-2-Methylmalate. Acetyl-CoA + Pyruvate + H2O <=> (R)-2-Methylmalate + CoA (R07399, EC 2.3.3.21). Catalysed by (R)-citramalate synthase: MSSIH_3125.
(2) (R)-2-Methylmalate => 2-Methylmaleate. (R)-2-Methylmalate <=> 2-Methylmaleate + H2O (R03896, EC 4.2.1.35). Catalysed by 3-isopropylmalate/(R)-2-methylmalate dehydratase large subunit: MSSIH_1562; 3-isopropylmalate/(R)-2-methylmalate dehydratase small subunit: MSSIH_0162.
(3) 2-Methylmaleate => D-erythro-3-Methylmalate. 2-Methylmaleate + H2O <=> D-erythro-3-Methylmalate (R03898, EC 4.2.1.35). Catalysed by 3-isopropylmalate/(R)-2-methylmalate dehydratase large subunit: MSSIH_1562; 3-isopropylmalate/(R)-2-methylmalate dehydratase small subunit: MSSIH_0162.
(4) D-erythro-3-Methylmalate => 2-Oxobutanoate. Reaction R00994. No gene is listed for this step.

Reaction sequence 3 (genes listed for only part of it)
(1) 3-Methyl-2-oxobutanoic acid + Acetyl-CoA => alpha-Isopropylmalate. alpha-Isopropylmalate + CoA <=> Acetyl-CoA + 3-Methyl-2-oxobutanoic acid + H2O (R01213, EC 2.3.3.13). Catalysed by 2-isopropylmalate synthase: MSSIH_0036.
(2) alpha-Isopropylmalate <=> (2R,3S)-3-Isopropylmalate. alpha-Isopropylmalate <=> 2-Isopropylmaleate + H2O (R03968, EC 4.2.1.33). Catalysed by 3-isopropylmalate/(R)-2-methylmalate dehydratase large subunit: MSSIH_1562; 3-isopropylmalate/(R)-2-methylmalate dehydratase small subunit: MSSIH_0162. Then: (2R,3S)-3-Isopropylmalate <=> 2-Isopropylmaleate + H2O (R04001, EC 4.2.1.33). Catalysed by 3-isopropylmalate/(R)-2-methylmalate dehydratase large subunit: MSSIH_1562; 3-isopropylmalate/(R)-2-methylmalate dehydratase small subunit: MSSIH_0162.
(3) (2R,3S)-3-Isopropylmalate => 4-Methyl-2-oxopentanoate. Reaction R04426 then R01652. No gene is listed for this step.

Further reactions
L-Leucine <=> 4-Methyl-2-oxopentanoate. L-Leucine + 2-Oxoglutarate <=> 4-Methyl-2-oxopentanoate + L-Glutamate (R01090, EC 2.6.1.42). Catalysed by branched-chain amino acid aminotransferase: MSSIH_3570.

This pathway is Valine, leucine and isoleucine biosynthesis - Methanosarcina siciliae HI350.
KEGG pathway msz00290
Class: Metabolism > Amino acid metabolism

Modules complete in this genome
Valine/isoleucine biosynthesis, pyruvate => valine / 2-oxobutanoate => isoleucine (M00019)
Isoleucine biosynthesis, pyruvate => 2-oxobutanoate (M00535)
Leucine biosynthesis, 2-oxoisovalerate => 2-oxoisocaproate (M00432)
